Glycerophospholipid metabolism in Escherichia coli KTE31 (part 2 of 2)
Subsystem of AGORA2 Escherichia coli KTE31, a genome-scale metabolic model of Escherichia coli KTE31, version 2.01. It holds 190 reactions and 26 genes.

- Water + Phosphatidylglycerophosphate (14-methyl-hexadecanoyl, anteiso-C17) -> Phosphatidylglycerol (14-methyl-hexadecanoyl, anteiso-C17) + hydrogenphosphate in the cytosol. anteisoheptadecanoyl-Phosphatidylglycerophosphate phosphohydrolase (EC 3.1.3.27), encoded by WES_RS15695 or WES_RS09485.
- CDP-1,2-dianteisoheptadecanoylglycerol (14-methyl-hexadecanoyl, anteiso-C17) + L-serine -> CMP + proton + Phosphatidylserine (14-methyl-hexadecanoyl, anteiso-C17) in the cytosol. anteisoheptadecanoyl-CDPdiacylglycerol-serine O-phosphatidyltransferase (EC 2.7.8.8), encoded by WES_RS05580.
- proton + Phosphatidylserine (14-methyl-hexadecanoyl, anteiso-C17) -> Carbon dioxide + Phosphatidylethanolamine (14-methyl-hexadecanoyl, anteiso-C17) in the cytosol. anteisoheptadecanoyl-phosphatidylserine decarboxylase (EC 4.1.1.65), encoded by WES_RS02170.
- Glycerol 3-phosphate + proton + fa1coa,Iso-C14:0 CoA Isotetradecanoyl-CoA -> 1-isotetradecanoyl-sn-glycerol 3-phosphate (12-methyl-tridecanoyl, iso-C14) + Coenzyme A in the cytosol. isotetradecanoyl-glycerol-3-phosphate O-acyltransferase (EC 2.3.1.15), encoded by WES_RS01635 or (WES_RS03200 and WES_RS12525).
- 1-isotetradecanoyl-sn-glycerol 3-phosphate (12-methyl-tridecanoyl, iso-C14) + fa1coa,Iso-C14:0 CoA Isotetradecanoyl-CoA -> Coenzyme A + proton + 1,2-diisotetradecanoyl-sn-glycerol 3-phosphate (12-methyl-tridecanoyl, iso-C14) in the cytosol. isotetradecanoyl-1-acylglycerol-3-phosphate O-acyltransferase (EC 2.3.1.51), encoded by WES_RS03440.
- CTP + proton + 1,2-diisotetradecanoyl-sn-glycerol 3-phosphate (12-methyl-tridecanoyl, iso-C14) -> CDP-1,2-diisotetradecanoylglycerol (12-methyl-tridecanoyl, iso-C14) + Diphosphate in the cytosol. isotetradecanoyl-phosphatidate cytidylyltransferase (EC 2.7.7.41), encoded by WES_RS16975.
- CDP-1,2-diisotetradecanoylglycerol (12-methyl-tridecanoyl, iso-C14) + Glycerol 3-phosphate -> CMP + proton + Phosphatidylglycerophosphate (12-methyltridecanoyl, iso-C14) in the cytosol. isotetradecanoyl-CDPdiacylglycerolsn-glycerol-3-phosphate 3-phosphatidyltransferase (EC 2.7.8.5), encoded by WES_RS08760.
- Water + Phosphatidylglycerophosphate (12-methyltridecanoyl, iso-C14) -> Phosphatidylglycerol (12-methyltridecanoyl, iso-C14) + hydrogenphosphate in the cytosol. isotetradecanoyl-Phosphatidylglycerophosphate phosphohydrolase (EC 3.1.3.27), encoded by WES_RS15695 or WES_RS09485.
- CDP-1,2-diisotetradecanoylglycerol (12-methyl-tridecanoyl, iso-C14) + L-serine -> CMP + proton + Phosphatidylserine (12-methyl-tridecanoyl, iso-C14) in the cytosol. isotetradecanoyl-CDPdiacylglycerol-serine O-phosphatidyltransferase (EC 2.7.8.8), encoded by WES_RS05580.
- proton + Phosphatidylserine (12-methyl-tridecanoyl, iso-C14) -> Carbon dioxide + Phosphatidylethanolamine (12-methyl-tridecanoyl, iso-C14) in the cytosol. isotetradecanoyl-phosphatidylserine decarboxylase (EC 4.1.1.65), encoded by WES_RS02170.
- Glycerol 3-phosphate + proton + fa3coa,Iso-C15:0 CoA Isopentadecanoyl-CoA -> 1-isopentadecanoyl-sn-glycerol 3-phosphate (13-methyl-tetradecanoyl, iso-C15) + Coenzyme A in the cytosol. isopentadecanoyl-glycerol-3-phosphate O-acyltransferase (EC 2.3.1.15), encoded by WES_RS01635 or (WES_RS12525 and WES_RS03200).
- 1-isopentadecanoyl-sn-glycerol 3-phosphate (13-methyl-tetradecanoyl, iso-C15) + fa3coa,Iso-C15:0 CoA Isopentadecanoyl-CoA -> Coenzyme A + proton + 1,2-diisopentadecanoyl-sn-glycerol 3-phosphate (13-methyl-tetradecanoyl, iso-C15) in the cytosol. isopentadecanoyl-1-acylglycerol-3-phosphate O-acyltransferase (EC 2.3.1.51), encoded by WES_RS03440.
- CTP + proton + 1,2-diisopentadecanoyl-sn-glycerol 3-phosphate (13-methyl-tetradecanoyl, iso-C15) -> CDP-1,2-diisopentadecanoylglycerol (13-methyl-tetradecanoyl, iso-C15) + Diphosphate in the cytosol. isopentadecanoyl-phosphatidate cytidylyltransferase (EC 2.7.7.41), encoded by WES_RS16975.
- CDP-1,2-diisopentadecanoylglycerol (13-methyl-tetradecanoyl, iso-C15) + Glycerol 3-phosphate -> CMP + proton + Phosphatidylglycerophosphate (13-methyltetradecanoyl, iso-C15) in the cytosol. isopentadecanoyl-CDPdiacylglycerolsn-glycerol-3-phosphate 3-phosphatidyltransferase (EC 2.7.8.5), encoded by WES_RS08760.
- Water + Phosphatidylglycerophosphate (13-methyltetradecanoyl, iso-C15) -> Phosphatidylglycerol (13-methyltetradecanoyl, iso-C15) + hydrogenphosphate in the cytosol. isopentadecanoyl-Phosphatidylglycerophosphate phosphohydrolase (EC 3.1.3.27), encoded by WES_RS15695 or WES_RS09485.
- CDP-1,2-diisopentadecanoylglycerol (13-methyl-tetradecanoyl, iso-C15) + L-serine -> CMP + proton + Phosphatidylserine (13-methyl-tetradecanoyl, iso-C15) in the cytosol. isopentadecanoyl-CDPdiacylglycerol-serine O-phosphatidyltransferase (EC 2.7.8.8), encoded by WES_RS05580.
- proton + Phosphatidylserine (13-methyl-tetradecanoyl, iso-C15) -> Carbon dioxide + Phosphatidylethanolamine (13-methyl-tetradecanoyl, iso-C15) in the cytosol. isopentadecanoyl-phosphatidylserine decarboxylase (EC 4.1.1.65), encoded by WES_RS02170.
- Glycerol 3-phosphate + proton + fa6coa,Iso-C16:0 CoA Isohexadecanoyl-CoA -> 1-isohexadecanoyl-sn-glycerol 3-phosphate (14-methyl-pentadecanoyl, iso-C16) + Coenzyme A in the cytosol. isohexadecanoyl-glycerol-3-phosphate O-acyltransferase (EC 2.3.1.15), encoded by WES_RS01635 or (WES_RS03200 and WES_RS12525).
- 1-isohexadecanoyl-sn-glycerol 3-phosphate (14-methyl-pentadecanoyl, iso-C16) + fa6coa,Iso-C16:0 CoA Isohexadecanoyl-CoA -> Coenzyme A + proton + 1,2-diisohexadecanoyl-sn-glycerol 3-phosphate (14-methyl-pentadecanoyl, iso-C16) in the cytosol. isohexadecanoyl-1-acylglycerol-3-phosphate O-acyltransferase (EC 2.3.1.51), encoded by WES_RS03440.
- CTP + proton + 1,2-diisohexadecanoyl-sn-glycerol 3-phosphate (14-methyl-pentadecanoyl, iso-C16) -> CDP-1,2-diisohexadecanoylglycerol (14-methyl-pentadecanoyl, iso-C16) + Diphosphate in the cytosol. isohexadecanoyl-phosphatidate cytidylyltransferase (EC 2.7.7.41), encoded by WES_RS16975.
- CDP-1,2-diisohexadecanoylglycerol (14-methyl-pentadecanoyl, iso-C16) + Glycerol 3-phosphate -> CMP + proton + Phosphatidylglycerophosphate (14-methylpentadecanoyl, iso-C16) in the cytosol. isohexadecanoyl-CDPdiacylglycerolsn-glycerol-3-phosphate 3-phosphatidyltransferase (EC 2.7.8.5), encoded by WES_RS08760.
- Water + Phosphatidylglycerophosphate (14-methylpentadecanoyl, iso-C16) -> Phosphatidylglycerol (14-methylpentadecanoyl, iso-C16) + hydrogenphosphate in the cytosol. isohexadecanoyl-Phosphatidylglycerophosphate phosphohydrolase (EC 3.1.3.27), encoded by WES_RS15695 or WES_RS09485.
- CDP-1,2-diisohexadecanoylglycerol (14-methyl-pentadecanoyl, iso-C16) + L-serine -> CMP + proton + Phosphatidylserine (14-methyl-pentadecanoyl, iso-C16) in the cytosol. isohexadecanoyl-CDPdiacylglycerol-serine O-phosphatidyltransferase (EC 2.7.8.8), encoded by WES_RS05580.
- proton + Phosphatidylserine (14-methyl-pentadecanoyl, iso-C16) -> Carbon dioxide + Phosphatidylethanolamine (14-methyl-pentadecanoyl, iso-C16) in the cytosol. isohexadecanoyl-phosphatidylserine decarboxylase (EC 4.1.1.65), encoded by WES_RS02170.
- Glycerol 3-phosphate + fa11coa, Iso-C17:0 CoA Isoheptadecanoyl-CoA -> 1-isoheptadecanoyl-sn-glycerol 3-phosphate (15-methyl-hexadecanoyl, iso-C17) + Coenzyme A in the cytosol. isoheptadecanoyl-glycerol-3-phosphate O-acyltransferase (EC 2.3.1.15), encoded by WES_RS01635 or (WES_RS12525 and WES_RS03200).
- 1-isoheptadecanoyl-sn-glycerol 3-phosphate (15-methyl-hexadecanoyl, iso-C17) + fa11coa, Iso-C17:0 CoA Isoheptadecanoyl-CoA -> Coenzyme A + 1,2-diisoheptadecanoyl-sn-glycerol 3-phosphate (15-methyl-hexadecanoyl, iso-C17) in the cytosol. isoheptadecanoyl-1-acylglycerol-3-phosphate O-acyltransferase (EC 2.3.1.51), encoded by WES_RS03440.
- CTP + proton + 1,2-diisoheptadecanoyl-sn-glycerol 3-phosphate (15-methyl-hexadecanoyl, iso-C17) -> CDP-1,2-diisoheptadecanoylglycerol (15-methyl-hexadecanoyl, iso-C17) + Diphosphate in the cytosol. isoheptadecanoyl-phosphatidate cytidylyltransferase (EC 2.7.7.41), encoded by WES_RS16975.
- CDP-1,2-diisoheptadecanoylglycerol (15-methyl-hexadecanoyl, iso-C17) + Glycerol 3-phosphate -> CMP + proton + Phosphatidylglycerophosphate (15-methyl-hexadecanoyl, iso-C17) in the cytosol. isoheptadecanoyl-CDPdiacylglycerolsn-glycerol-3-phosphate 3-phosphatidyltransferase (EC 2.7.8.5), encoded by WES_RS08760.
- Water + Phosphatidylglycerophosphate (15-methyl-hexadecanoyl, iso-C17) -> Phosphatidylglycerol (15-methyl-hexadecanoyl, iso-C17) + hydrogenphosphate in the cytosol. isoheptadecanoyl-Phosphatidylglycerophosphate phosphohydrolase (EC 3.1.3.27), encoded by WES_RS15695 or WES_RS09485.
- CDP-1,2-diisoheptadecanoylglycerol (15-methyl-hexadecanoyl, iso-C17) + L-serine -> CMP + proton + Phosphatidylserine (15-methyl-hexadecanoyl, iso-C17) in the cytosol. isoheptadecanoyl-CDPdiacylglycerol-serine O-phosphatidyltransferase (EC 2.7.8.8), encoded by WES_RS05580.
- proton + Phosphatidylserine (15-methyl-hexadecanoyl, iso-C17) -> Carbon dioxide + Phosphatidylethanolamine (15-methyl-hexadecanoyl, iso-C17) in the cytosol. isoheptadecanoyl-phosphatidylserine decarboxylase (EC 4.1.1.65), encoded by WES_RS02170.
- Glycerol 3-phosphate + Nicotinamide adenine dinucleotide <-> Dihydroxyacetone phosphate + proton + Nicotinamide adenine dinucleotide - reduced in the cytosol. Glycerol-3-Phosphate Dehydrogenase (NAD) (EC 1.1.1.94), encoded by WES_RS00710.
- Dihydroxyacetone phosphate + Water -> glycerone + hydrogenphosphate in the cytosol. Alkaline Phosphatase (EC 3.1.3.1), encoded by WES_RS15870.
- Glycerol 3-phosphate + Nicotinamide adenine dinucleotide phosphate -> Dihydroxyacetone phosphate + proton + Nicotinamide adenine dinucleotide phosphate - reduced in the cytosol. glycerol-3-phosphate dehydrogenase (NADP) (EC 1.1.1.94), encoded by WES_RS00710.
- Glycerol 3-phosphate + Ubiquinone-8 -> Dihydroxyacetone phosphate + Ubiquinol-8 in the cytosol. glycerol-3-phosphate dehydrogenase (ubiquinone-8) (EC 1.1.99.5), encoded by WES_RS19300 or (WES_RS07010 and WES_RS07015).
- Glycerol 3-phosphate + Menaquinone 8 -> Dihydroxyacetone phosphate + Menaquinol 8 in the cytosol. glycerol-3-phosphate dehydrogenase (menaquinone-8) (EC 1.1.99.5), encoded by WES_RS19300 or (WES_RS07010 and WES_RS07015).
- 2-Demethylmenaquinone 8 + Glycerol 3-phosphate -> 2-Demethylmenaquinol 8 + Dihydroxyacetone phosphate in the cytosol. glycerol-3-phosphate dehydrogenase (demethylmenaquinone-8) (EC 1.1.99.5), encoded by WES_RS19300 or (WES_RS07015 and WES_RS07010).
- Flavin adenine dinucleotide oxidized + Glycerol 3-phosphate -> Dihydroxyacetone phosphate + Flavin adenine dinucleotide reduced in the cytosol. glycerol 3 phosphate dehydrogenase FAD irreversible, encoded by WES_RS07010 or WES_RS19300 or WES_RS07015.
- CDP-1,2-ditetradecanoylglycerol + L-serine -> CMP + proton + phosphatidylserine (ditetradecanoyl, n-C14:0) in the cytosol. Phosphatidylserine syntase (n-C14:0) (EC 2.7.8.8), encoded by WES_RS05580.
- proton + phosphatidylserine (ditetradecanoyl, n-C14:0) -> Carbon dioxide + phosphatidylethanolamine (ditetradecanoyl, n-C14:0) in the cytosol. Phosphatidylserine decarboxylase (n-C14:0) (EC 4.1.1.65), encoded by WES_RS02170.
- ATP + Coenzyme A + Pimelate -> AMP + Pimeloyl-CoA + Diphosphate in the cytosol. 6-carboxyhexanoate-CoA ligase (EC 6.2.1.14), no gene assigned.
- 1,2-Diacyl-sn-glycerol (didodecanoyl, n-C12:0) + ATP -> ADP + proton + 1,2-didodecanoyl-sn-glycerol 3-phosphate in the cytosol. diacylglycerol kinase (n-C12:0) (EC 2.7.1.107), encoded by WES_RS01640.
- 1,2-Diacyl-sn-glycerol (ditetradecanoyl, n-C14:0) + ATP -> ADP + proton + 1,2-ditetradecanoyl-sn-glycerol 3-phosphate in the cytosol. diacylglycerol kinase (n-C14:0) (EC 2.7.1.107), encoded by WES_RS01640.
- 1,2-Diacyl-sn-glycerol (ditetradec-7-enoyl, n-C14:1) + ATP -> ADP + proton + 1,2-ditetradec-7-enoyl-sn-glycerol 3-phosphate in the cytosol. diacylglycerol kinase (n-C14:1) (EC 2.7.1.107), encoded by WES_RS01640.
- 1,2-Diacyl-sn-glycerol (dihexadecanoyl, n-C16:0) + ATP -> ADP + proton + 1,2-dihexadecanoyl-sn-glycerol 3-phosphate in the cytosol. diacylglycerol kinase (n-C16:0) (EC 2.7.1.107), encoded by WES_RS01640.
- 1,2-Diacyl-sn-glycerol (dihexadec-9-enoyl, n-C16:1) + ATP -> ADP + proton + 1,2-dihexadec-9-enoyl-sn-glycerol 3-phosphate in the cytosol. diacylglycerol kinase (n-C16:1) (EC 2.7.1.107), encoded by WES_RS01640.
- 1,2-Diacyl-sn-glycerol (dioctadecanoyl, n-C18:0) + ATP -> ADP + proton + 1,2-dioctadecanoyl-sn-glycerol 3-phosphate in the cytosol. diacylglycerol kinase (n-C18:0) (EC 2.7.1.107), encoded by WES_RS01640.
- 1,2-Diacyl-sn-glycerol (dioctadec-11-enoyl, n-C18:1) + ATP -> ADP + proton + 1,2-dioctadec-11-enoyl-sn-glycerol 3-phosphate in the cytosol. diacylglycerol kinase (n-C18:1) (EC 2.7.1.107), encoded by WES_RS01640.
- sn-Glycero-3-phosphocholine + Water -> Choline + Glycerol 3-phosphate + proton in the cytosol. Glycerophosphodiester Phosphodiesterase (Glycerophosphocholine) (EC 3.1.4.2, 3.1.4.46), encoded by WES_RS19400 or WES_RS07025.
- 1,2-Dianteisoheptadecanoyl-sn-glycerol + ATP -> ADP + proton + 1,2-dianteisoheptadecanoyl-sn-glycerol 3-phosphate (14-methyl-hexadecanoyl, anteiso-C17) in the cytosol. anteisoheptadecanoyl-Diacylglycerol kinase (EC 2.7.1.107), encoded by WES_RS01640.
- 1,2-Dianteisopentadecanoyl-sn-glycerol + ATP -> ADP + proton + 1,2-dianteisopentadecanoyl-sn-glycerol 3-phosphate (12-methyl-tetradecanoyl, anteiso-C15) in the cytosol. anteisopentadecanoyl-Diacylglycerol kinase (EC 2.7.1.107), encoded by WES_RS01640.
- 1,2-Diisoheptadecanoyl-sn-glycerol + ATP -> ADP + proton + 1,2-diisoheptadecanoyl-sn-glycerol 3-phosphate (15-methyl-hexadecanoyl, iso-C17) in the cytosol. isoheptadecanoyl-Diacylglycerol kinase (EC 2.7.1.107), encoded by WES_RS01640.
- 1,2-Diisohexadecanoyl-sn-glycerol + ATP -> ADP + proton + 1,2-diisohexadecanoyl-sn-glycerol 3-phosphate (14-methyl-pentadecanoyl, iso-C16) in the cytosol. isohexadecanoyl-Diacylglycerol kinase (EC 2.7.1.107), encoded by WES_RS01640.
- 1,2-Diisopentadecanoyl-sn-glycerol + ATP -> ADP + proton + 1,2-diisopentadecanoyl-sn-glycerol 3-phosphate (13-methyl-tetradecanoyl, iso-C15) in the cytosol. isopentadecanoyl-Diacylglycerol kinase (EC 2.7.1.107), encoded by WES_RS01640.
- 1,2-Diisotetradecanoyl-sn-glycerol + ATP -> ADP + proton + 1,2-diisotetradecanoyl-sn-glycerol 3-phosphate (12-methyl-tridecanoyl, iso-C14) in the cytosol. isotetradecanoyl-Diacylglycerol kinase (EC 2.7.1.107), encoded by WES_RS01640.
- 1-Acyl-sn-glycero-3-phosphoethanolamine (n-C12:0) + Water -> laurate + sn-Glycero-3-phosphoethanolamine + proton in the cytosol. Lysophospholipase L1 (2-acylglycerophosphoethanolamine, n-C12:0) (EC 3.1.1.5), encoded by WES_RS20420.
- sn-Glycero-3-phosphoethanolamine + Water -> Ethanolamine + Glycerol 3-phosphate + proton in the cytosol. Glycerophosphodiester phosphodiesterase (Glycerophosphoethanolamine) (EC 3.1.4.46), encoded by WES_RS19400 or WES_RS07025.
- 1-Acyl-sn-glycero-3-phosphoethanolamine (n-C14:0) + Water -> sn-Glycero-3-phosphoethanolamine + proton + tetradecanoate (n-C14:0) in the cytosol. Lysophospholipase L1 (2-acylglycerophosphoethanolamine, n-C14:0) (EC 3.1.1.5), encoded by WES_RS20420.
- 1-Acyl-sn-glycero-3-phosphoethanolamine (n-C14:1) + Water -> sn-Glycero-3-phosphoethanolamine + proton + tetradecenoate (n-C14:1) in the cytosol. Lysophospholipase L1 (2-acylglycerophosphoethanolamine, n-C14:1) (EC 3.1.1.5), encoded by WES_RS20420.
- 1-Acyl-sn-glycero-3-phosphoethanolamine (n-C16:0) + Water -> sn-Glycero-3-phosphoethanolamine + proton + Hexadecanoate (n-C16:0) in the cytosol. Lysophospholipase L1 (2-acylglycerophosphoethanolamine, n-C16:0) (EC 3.1.1.5), encoded by WES_RS20420.
- 1-Acyl-sn-glycero-3-phosphoethanolamine (n-C16:1) + Water -> sn-Glycero-3-phosphoethanolamine + proton + Hexadecenoate (n-C16:1) in the cytosol. Lysophospholipase L1 (2-acylglycerophosphoethanolamine, n-C16:1) (EC 3.1.1.5), encoded by WES_RS20420.
- 1-Acyl-sn-glycero-3-phosphoethanolamine (n-C18:0) + Water -> sn-Glycero-3-phosphoethanolamine + proton + octadecanoate (n-C18:0) in the cytosol. Lysophospholipase L1 (2-acylglycerophosphoethanolamine, n-C18:0) (EC 3.1.1.5), encoded by WES_RS20420.
- 1-Acyl-sn-glycero-3-phosphoethanolamine (n-C18:1) + Water -> sn-Glycero-3-phosphoethanolamine + proton + octadecenoate (n-C18:1) in the cytosol. Lysophospholipase L1 (2-acylglycerophosphoethanolamine, n-C18:1) (EC 3.1.1.5), encoded by WES_RS20420.
- 1-Acyl-sn-glycero-3-phosphoglycerol (n-C12:0) + Water -> laurate + Glycerophosphoglycerol + proton in the cytosol. Lysophospholipase L1 (2-acylglycerophosphoglycerol, n-C12:0) (EC 3.1.1.5), encoded by WES_RS20420.
- Glycerophosphoglycerol + Water -> Glycerol 3-phosphate + Glycerol + proton in the cytosol. Glycerophosphodiester phosphodiesterase (Glycerophosphoglycerol) (EC 3.1.4.46), encoded by WES_RS19400 or WES_RS07025.
- 1-Acyl-sn-glycero-3-phosphoglycerol (n-C14:0) + Water -> Glycerophosphoglycerol + proton + tetradecanoate (n-C14:0) in the cytosol. Lysophospholipase L1 (2-acylglycerophosphoglycerol, n-C14:0) (EC 3.1.1.5), encoded by WES_RS20420.
- 1-Acyl-sn-glycero-3-phosphoglycerol (n-C14:1) + Water -> Glycerophosphoglycerol + proton + tetradecenoate (n-C14:1) in the cytosol. Lysophospholipase L1 (2-acylglycerophosphoglycerol, n-C14:1) (EC 3.1.1.5), encoded by WES_RS20420.
- 1-Acyl-sn-glycero-3-phosphoglycerol (n-C16:0) + Water -> Glycerophosphoglycerol + proton + Hexadecanoate (n-C16:0) in the cytosol. Lysophospholipase L1 (2-acylglycerophosphoglycerol, n-C16:0) (EC 3.1.1.5), encoded by WES_RS20420.
- 1-Acyl-sn-glycero-3-phosphoglycerol (n-C16:1) + Water -> Glycerophosphoglycerol + proton + Hexadecenoate (n-C16:1) in the cytosol. Lysophospholipase L1 (2-acylglycerophosphoglycerol, n-C16:1) (EC 3.1.1.5), encoded by WES_RS20420.
- 1-Acyl-sn-glycero-3-phosphoglycerol (n-C18:0) + Water -> Glycerophosphoglycerol + proton + octadecanoate (n-C18:0) in the cytosol. Lysophospholipase L1 (2-acylglycerophosphoglycerol, n-C18:0) (EC 3.1.1.5), encoded by WES_RS20420.
- 1-Acyl-sn-glycero-3-phosphoglycerol (n-C18:1) + Water -> Glycerophosphoglycerol + proton + octadecenoate (n-C18:1) in the cytosol. Lysophospholipase L1 (2-acylglycerophosphoglycerol, n-C18:1) (EC 3.1.1.5), encoded by WES_RS20420.
- 2-dodecanoyl-sn-glycerol 3-phosphate + Water -> laurate + Glycerol 3-phosphate + 2 proton in the cytosol. Lysophospholipase L2 (2-acylglycerophosphotidate, n-C12:0) (EC 3.1.1.5), encoded by WES_RS20420.
- 2-tetradecanoyl-sn-glycerol 3-phosphate + Water -> Glycerol 3-phosphate + 2 proton + tetradecanoate (n-C14:0) in the cytosol. Lysophospholipase L2 (2-acylglycerophosphotidate, n-C14:0) (EC 3.1.1.5), encoded by WES_RS20420.
- 2-tetradec-7-enoyl-sn-glycerol 3-phosphate + Water -> Glycerol 3-phosphate + 2 proton + tetradecenoate (n-C14:1) in the cytosol. Lysophospholipase L2 (2-acylglycerophosphotidate, n-C14:1) (EC 3.1.1.5), encoded by WES_RS20420.
- 2-hexadecanoyl-sn-glycerol 3-phosphate + Water -> Glycerol 3-phosphate + 2 proton + Hexadecanoate (n-C16:0) in the cytosol. Lysophospholipase L2 (2-acylglycerophosphotidate, n-C16:0) (EC 3.1.1.5), encoded by WES_RS20420.
- 2-hexadec-9-enoyl-sn-glycerol 3-phosphate + Water -> Glycerol 3-phosphate + 2 proton + Hexadecenoate (n-C16:1) in the cytosol. Lysophospholipase L2 (2-acylglycerophosphotidate, n-C16:1) (EC 3.1.1.5), encoded by WES_RS20420.
- 2-octadecanoyl-sn-glycerol 3-phosphate + Water -> Glycerol 3-phosphate + 2 proton + octadecanoate (n-C18:0) in the cytosol. Lysophospholipase L2 (2-acylglycerophosphotidate, n-C18:0) (EC 3.1.1.5), encoded by WES_RS20420.
- 2-octadec-11-enoyl-sn-glycerol 3-phosphate + Water -> Glycerol 3-phosphate + 2 proton + octadecenoate (n-C18:1) in the cytosol. Lysophospholipase L2 (2-acylglycerophosphotidate, n-C18:1) (EC 3.1.1.5), encoded by WES_RS20420.
- 2-Acyl-sn-glycero-3-phosphoethanolamine (n-C12:0) + Water -> laurate + sn-Glycero-3-phosphoethanolamine + proton in the cytosol. Lysophospholipase L2 (2-acylglycerophosphoethanolamine, n-C12:0) (EC 3.1.1.5), encoded by WES_RS20420.
- 2-Acyl-sn-glycero-3-phosphoethanolamine (n-C14:0) + Water -> sn-Glycero-3-phosphoethanolamine + proton + tetradecanoate (n-C14:0) in the cytosol. Lysophospholipase L2 (2-acylglycerophosphoethanolamine, n-C14:0) (EC 3.1.1.5), encoded by WES_RS20420.
- 2-Acyl-sn-glycero-3-phosphoethanolamine (n-C14:1) + Water -> sn-Glycero-3-phosphoethanolamine + proton + tetradecenoate (n-C14:1) in the cytosol. Lysophospholipase L2 (2-acylglycerophosphoethanolamine, n-C14:1) (EC 3.1.1.5), encoded by WES_RS20420.
- 2-Acyl-sn-glycero-3-phosphoethanolamine (n-C16:0) + Water -> sn-Glycero-3-phosphoethanolamine + proton + Hexadecanoate (n-C16:0) in the cytosol. Lysophospholipase L2 (2-acylglycerophosphoethanolamine, n-C16:0) (EC 3.1.1.5), encoded by WES_RS20420.
- 2-Acyl-sn-glycero-3-phosphoethanolamine (n-C16:1) + Water -> sn-Glycero-3-phosphoethanolamine + proton + Hexadecenoate (n-C16:1) in the cytosol. Lysophospholipase L2 (2-acylglycerophosphoethanolamine, n-C16:1) (EC 3.1.1.5), encoded by WES_RS20420.
- 2-Acyl-sn-glycero-3-phosphoethanolamine (n-C18:0) + Water -> sn-Glycero-3-phosphoethanolamine + proton + octadecanoate (n-C18:0) in the cytosol. Lysophospholipase L2 (2-acylglycerophosphoethanolamine, n-C18:0) (EC 3.1.1.5), encoded by WES_RS20420.
- 2-Acyl-sn-glycero-3-phosphoethanolamine (n-C18:1) + Water -> sn-Glycero-3-phosphoethanolamine + proton + octadecenoate (n-C18:1) in the cytosol. Lysophospholipase L2 (2-acylglycerophosphoethanolamine, n-C18:1) (EC 3.1.1.5), encoded by WES_RS20420.
- 2-Acyl-sn-glycero-3-phosphoglycerol (n-C12:0) + Water -> laurate + Glycerophosphoglycerol + proton in the cytosol. Lysophospholipase L2 (2-acylglycerophosphoglycerol, n-C12:0) (EC 3.1.1.5), encoded by WES_RS20420.
- 2-Acyl-sn-glycero-3-phosphoglycerol (n-C14:0) + Water -> Glycerophosphoglycerol + proton + tetradecanoate (n-C14:0) in the cytosol. Lysophospholipase L2 (2-acylglycerophosphoglycerol, n-C14:0) (EC 3.1.1.5), encoded by WES_RS20420.
- 2-Acyl-sn-glycero-3-phosphoglycerol (n-C14:1) + Water -> Glycerophosphoglycerol + proton + tetradecenoate (n-C14:1) in the cytosol. Lysophospholipase L2 (2-acylglycerophosphoglycerol, n-C14:1) (EC 3.1.1.5), encoded by WES_RS20420.
- 2-Acyl-sn-glycero-3-phosphoglycerol (n-C16:0) + Water -> Glycerophosphoglycerol + proton + Hexadecanoate (n-C16:0) in the cytosol. Lysophospholipase L2 (2-acylglycerophosphoglycerol, n-C16:0) (EC 3.1.1.5), encoded by WES_RS20420.
- 2-Acyl-sn-glycero-3-phosphoglycerol (n-C16:1) + Water -> Glycerophosphoglycerol + proton + Hexadecenoate (n-C16:1) in the cytosol. Lysophospholipase L2 (2-acylglycerophosphoglycerol, n-C16:1) (EC 3.1.1.5), encoded by WES_RS20420.
- 2-Acyl-sn-glycero-3-phosphoglycerol (n-C18:0) + Water -> Glycerophosphoglycerol + proton + octadecanoate (n-C18:0) in the cytosol. Lysophospholipase L2 (2-acylglycerophosphoglycerol, n-C18:0) (EC 3.1.1.5), encoded by WES_RS20420.
- 2-Acyl-sn-glycero-3-phosphoglycerol (n-C18:1) + Water -> Glycerophosphoglycerol + proton + octadecenoate (n-C18:1) in the cytosol. Lysophospholipase L2 (2-acylglycerophosphoglycerol, n-C18:1) (EC 3.1.1.5), encoded by WES_RS20420.